AGORA2 Streptococcus pneumoniae EU NP03: Tetrahydrobiopterin metabolism
Organism: Streptococcus pneumoniae EU NP03
3 reactions and 2 genes.

1. 6, 7-Dihydropteridine Reductase, EC 1.5.1.34
   6,7-dihydrobiopterin + H+ + NADH => NAD+ + 5,6,7,8-tetrahydrobiopterin  (cytosol)
   Genes: CN66_RS06205

2. GTP Cyclohydrolase I, EC 3.5.4.16
   GTP + H2O => 7,8-dihydroneopterin 3-triphosphate(4-) + Formate + H+  (cytosol)
   Genes: 760879.3.310_1.peg

3. NADPH:6, 7-Dihydropteridine Oxidoreductase Ec:1.5.1.34
   6,7-dihydrobiopterin + H+ + NADPH => NADP+ + 5,6,7,8-tetrahydrobiopterin  (cytosol)
   Genes: CN66_RS06205